38289.55 (emmamglass/PATHGENN): Streptomycin biosynthesis
Organism: Corynebacterium jeikeium
7 reactions and 10 genes.
The model file names no subsystems; reactions are grouped by the subsystem or pathway that their identifiers have in BiGG, VMH, KEGG or MetaCyc, so a group may be only a fragment of its pathway.
Gene identifiers with a prefix, such as coa:DR71_314, appear to be sequence matches in KEGG and can belong to other species.

1. Hexokinase, EC 2.7.1.1, 2.7.1.2
   D-Glucose + ATP <=> D-glucose-6-phosphate + ADP + H+  (cytosol)
   Genes: coa:DR71_314

2. 1D-myo-inositol-3-phosphate lyase (isomerizing), EC 5.5.1.4
   6-O-phosphonato-alpha-D-glucopyranose => Inositol 3-phosphate  (cytosol)
   Genes: coa:DR71_1038

3. Myo-Inositol-1(Or 4)-Monophosphatase, EC 3.1.3.25
   H2O + Inositol 3-phosphate => Phosphate + L-Inositol  (cytosol)
   Genes: agg:C1N71_13580 or coa:DR71_2101 or coa:DR71_231

4. Dttp:Alpha-D-Glucose-1-Phosphate Thymidylyltransferase, EC 2.7.7.24
   Glucose-1-phosphate + TTP <=> PPi + dTDPglucose  (cytosol)
   Genes: coa:DR71_1379 or xyl:ET495_09035

5. Dtdp-Glucose 4,6-Dehydratase, EC 4.2.1.46
   dTDPglucose => H2O + dTDP-4-oxo-6-deoxy-D-glucose  (cytosol)
   Genes: coa:DR71_1376

6. dTDP-4-dehydro-6-deoxy-D-glucose 3,5-epimerase, EC 5.1.3.13
   dTDP-4-oxo-6-deoxy-D-glucose <=> dTDP-4-oxo-L-rhamnose  (cytosol)
   Genes: cxe:FOB82_07005

7. Dtdp-4-Dehydrorhamnose Reductase, EC 1.1.1.133
   dTDP-4-oxo-L-rhamnose + NADPH + H+ <=> dTDP-rhamnose + NADP  (cytosol)
   Genes: coa:DR71_1585

Genes: coa:DR71_314, coa:DR71_1585, coa:DR71_1038, agg:C1N71_13580, coa:DR71_2101, coa:DR71_231, coa:DR71_1379, xyl:ET495_09035, cxe:FOB82_07005, coa:DR71_1376